One subsystem of Path2Models BMID000000142053, a genome-scale metabolic model of Edwardsiella tarda (strain FL6-60): 29 reactions and 24 genes.
The model assigns no subsystems; reactions are grouped by the KEGG pathway of their KEGG reaction, so a group may be only a fragment of its pathway. Arrows are two-way because the pipeline did not curate directions.

- H(+) + CMP + 3-sn-phosphatidyl-L-serine ⇌ a CDP-diacylglycerol + L-serine in the intracellular. CDP-diacylglycerol:L-serine 3-phosphatidyltransferase (EC 2.7.8.8), encoded by ETAF_0506.
- H(+) + diphosphate(3-) + a CDP-diacylglycerol ⇌ H(+) + a 1,2-diacylglycerol-3-phosphate + CTP(3-) in the intracellular. CTP:phosphatidate cytidyltransferase (EC 2.7.7.41), encoded by ETAF_0685.
- a 1,2-diacylglycerol-3-phosphate + CoA ⇌ 1-acyl-sn-glycerol 3-phosphate + acyl-CoA in the intracellular. acyl-CoA:1-acyl-sn-glycerol-3-phosphate 2-O-acyltransferase (EC 2.3.1.51), encoded by ETAF_0170.
- CoA + 1-acyl-sn-glycerol 3-phosphate ⇌ acyl-CoA + sn-glycerol 3-phosphate(2-) in the intracellular. acyl-CoA:sn-glycerol-3-phosphate 1-O-acyltransferase (EC 2.3.1.15), encoded by ETAF_0189 or ETAF_0411 or ETAF_1901.
- H2O + sn-glycero-3-phosphoethanolamine zwitterion ⇌ H(+) + ethanolamine + sn-glycerol 3-phosphate(2-) in the intracellular. sn-Glycero-3-phosphoethanolamine glycerophosphohydrolase (EC 3.1.4.2, 3.1.4.46), encoded by ETAF_2812 or ETAF_3005.
- ethanolamine + 3-sn-phosphatidyl-L-serine ⇌ sn-glycero-3-phosphoethanolamine zwitterion + L-serine in the intracellular. L-1-phosphatidylethanolamine:L-serine phosphatidyltransferase (EC 2.7.8.29), encoded by ETAF_0295 or ETAF_1744.
- H2O + sn-glycero-3-phosphoethanolamine zwitterion ⇌ H(+) + fatty acid anion + 1-acyl-sn-glycero-3-phosphoethanolamine in the intracellular. Phosphatidylethanolamine 2-acylhydrolase (EC 3.1.1.4), encoded by ETAF_0102.
- H(+) + 2-acylglycerophosphocholine + fatty acid anion ⇌ H(+) + a 1,2-diacyl-sn-glycero-3-phosphocholine + H2O in the intracellular. Phosphatidylcholine 1-acylhydrolase (EC 3.1.1.32), encoded by ETAF_0102.
- H(+) + fatty acid anion + 1-acylglycerophosphocholine ⇌ H(+) + a 1,2-diacyl-sn-glycero-3-phosphocholine + H2O in the intracellular. Phosphatidylcholine 2-acylhydrolase (EC 3.1.1.4), encoded by ETAF_0102.
- H2O + 3-sn-phosphatidyl-L-serine ⇌ 2-acyl-sn-glycero-3-phosphoserine + fatty acid anion in the intracellular. Phosphatidylserine 1-acylhydrolase (EC 3.1.1.32), encoded by ETAF_0102.
- H2O + sn-glycero-3-phosphoethanolamine zwitterion ⇌ H(+) + fatty acid anion + 2-acyl-sn-glycero-3-phosphoethanolamine in the intracellular. Phosphatidylethanolamine 1-acylhydrolase (EC 3.1.1.32), encoded by ETAF_0102.
- H2O + 1-acyl-sn-glycero-3-phosphoethanolamine ⇌ H(+) + sn-glycero-3-phosphoethanolamine zwitterion + fatty acid anion in the intracellular. 1-Acyl-sn-glycero-3-phosphoethanolamine aldehydohydrolase (EC 3.1.1.5), encoded by ETAF_3030.
- H2O + 2-acyl-sn-glycero-3-phosphoethanolamine ⇌ sn-glycero-3-phosphoethanolamine zwitterion + fatty acid anion in the intracellular. L-2-Lysophosphatidylethanolamine aldehydohydrolase (EC 3.1.1.5), encoded by ETAF_3030.
- H2O + 2-acylglycerophosphocholine ⇌ H(+) + L-alpha-glycerophosphocholine + fatty acid anion in the intracellular. R02744 (EC 3.1.1.5), encoded by ETAF_3030.
- H2O + 1-acylglycerophosphocholine ⇌ L-alpha-glycerophosphocholine + fatty acid anion in the intracellular. 1-Acyl-sn-glycero-3-phosphocholine acylhydrolase (EC 3.1.1.4, 3.1.1.5), encoded by ETAF_3030.
- H2O + L-alpha-glycerophosphocholine ⇌ H(+) + sn-glycerol 3-phosphate(2-) + choline in the intracellular. sn-Glycero-3-phosphocholine glycerophosphohydrolase (EC 3.1.4.2, 3.1.4.46), encoded by ETAF_2812 or ETAF_3005.
- H(+) + NADH(2-) + glycerone phosphate ⇌ sn-glycerol 3-phosphate(2-) + NAD(+) in the intracellular. sn-Glycerol-3-phosphate:NAD+ 2-oxidoreductase (EC 1.1.1.261, 1.1.1.8, 1.1.1.94), encoded by ETAF_3119.
- H(+) + NADPH + glycerone phosphate ⇌ NADP(+) + sn-glycerol 3-phosphate(2-) in the intracellular. sn-Glycerol-3-phosphate:NADP+ 2-oxidoreductase (EC 1.1.1.261, 1.1.1.94), encoded by ETAF_3119.
- H(+) + sn-glycerol 3-phosphate(2-) + FAD ⇌ H(+) + FADH2 + glycerone phosphate in the intracellular. sn-Glycerol-3-phosphate:(acceptor) 2-oxidoreductase (EC 1.1.5.3, 1.1.99.5), encoded by ETAF_2808 or ETAF_2809 or ETAF_2810 or ETAF_3000.
- H2O + 3-(3-sn-phosphatidyl)-sn-glycerol 1-phosphate ⇌ sn-glycerol 3-phosphate(2-) + phosphate in the intracellular. Phosphatidylglycerophosphate phosphohydrolase (EC 3.1.3.27), encoded by ETAF_0911 or ETAF_1884.
- H(+) + CMP + 3-(3-sn-phosphatidyl)-sn-glycerol 1-phosphate ⇌ a CDP-diacylglycerol + sn-glycerol 3-phosphate(2-) in the intracellular. CDP-diacylglycerol:sn-glycerol-3-phosphate 3-phosphatidyltransferase (EC 2.7.8.5), encoded by ETAF_1842.
- H2O + a CDP-diacylglycerol ⇌ 2 H(+) + a 1,2-diacylglycerol-3-phosphate + CMP in the intracellular. CDP-diacylglycerol phosphatidylhydrolase (EC 3.6.1.26), encoded by ETAF_3058.
- H(+) + a 1,2-diacylglycerol-3-phosphate + ADP ⇌ ATP + 1,2-diacyl-sn-glycerol in the intracellular. ATP:1,2-diacylglycerol 3-phosphotransferase (EC 2.7.1.107), encoded by ETAF_0190.
- 1,2-diacyl-sn-glycerol + phosphate ⇌ a 1,2-diacylglycerol-3-phosphate + H2O in the intracellular. 1,2-diacyl-sn-glycerol 3-phosphate phosphohydrolase (EC 3.1.3.4, 3.1.3.81), encoded by ETAF_0190.
- H(+) + a 1,2-diacylglycerol-3-phosphate + CDP ⇌ 1,2-diacyl-sn-glycerol + CTP(3-) in the intracellular. CTP:1,2-diacyl-sn-glycerol 3-phosphotransferase (EC 2.7.1.174), encoded by ETAF_0190.
- H(+) + CMP + a cardiolipin ⇌ a CDP-diacylglycerol + sn-glycerol 3-phosphate(2-) in the intracellular. CDP-diacylglycerol:phosphatidylglycerol 3-phosphatidyltransferase (EC 2.7.8.-, 2.7.8.5), encoded by ETAF_1407.
- alditol + a cardiolipin ⇌ 2 sn-glycerol 3-phosphate(2-) in the intracellular. R07390 (EC 2.7.8.-), encoded by ETAF_1407.
- H(+) + 3-sn-phosphatidyl-L-serine ⇌ CO(2) + sn-glycero-3-phosphoethanolamine zwitterion in the intracellular. Phsophatidyl-L-serine carboxy-lyase (EC 4.1.1.65), encoded by ETAF_0295 or ETAF_1744.
- 2-acyl-sn-glycero-3-phosphoethanolamine + acyl-[acyl-carrier protein] ⇌ sn-glycero-3-phosphoethanolamine zwitterion + holo-[acyl-carrier protein] in the intracellular. 2-Acyl-sn-glycero-3-phosphoethanolamine O-acyltransferase (EC 2.3.1.40), encoded by ETAF_2624.

Subsystem: Glycerophospholipid metabolism